model (cdalldorf/coralme): Alternate Carbon and Nitrogen source, Amines and Polyamines Metabolism
Organism: an organism or community that the file does not name
5 reactions and 10 genes.
The model file names no subsystems; reactions are grouped by the subsystem or pathway that their identifiers have in BiGG, VMH, KEGG or MetaCyc, so a group may be only a fragment of its pathway.

1. Betaine-aldehyde dehydrogenase, EC 1.2.1.8
   Betaine aldehyde + H2O + NADP+ => Glycine betaine + 2 H+ + NADPH  (cytosol)
   Genes: G_PA14_70950 [I9X27_28890]

2. CHOLINE-SULFATASE-RXN, EC 3.1.6.6
   Choline sulfate + H2O => Choline + H+ + Sulfate  (cytosol)
   Genes: G_PA14_00380 [I9X27_00155]

3. Carnitine 3 dehydrogenase, EC 1.1.1.108, 3.1.2.-
   L-Carnitine + NAD+ => 3 dehydrocarnitine + H+ + NADH  (cytosol)
   Genes: G_PA14_71120 [I9X27_28950] and G_PA14_71140 [I9X27_28955]

4. Glycine betaine CoA thioesterase, EC 2.8.3.5
   Glycine betaine coenzyme A + H2O => CoA + Glycine betaine + H+  (cytosol)
   Genes: G_PA14_38660 [I9X27_15705] and G_PA14_38640 [I9X27_15700]

5. Dimethylglycine dehydrogenase, EC 3.4.13.19
   N,N-Dimethylglycine + FMN + H2O <=> Formaldehyde + Reduced FMN + Sarcosine  (cytosol)
   Genes: G_PA14_71240 [I9X27_29005] and G_PA14_71250 [I9X27_29010] and G_PA14_71260 [I9X27_29015] and G_PA14_71280 [I9X27_29020]